C5-Branched dibasic acid metabolism in Arabidopsis thaliana
Subsystem of Model Exported from COBRA Toolbox (emilpaulitz/PCM), a genome-scale metabolic model of Arabidopsis thaliana. It holds 4 reactions and 12 genes.

- NADH + CO2, carbon dioxide + 2 H+, proton + 2-Oxobutanoate <-> NAD+ + D-erythro-3-Methylmalate in the chloroplast. (2R,3S)-3-methylmalate:NAD+ oxidoreductase (EC 1.1.1.85), encoded by IMD1 [At5g14200] or IMD3 [At1g31180] or IMD2 [At1g80560].
- (R)-2-Methylmalate -> H2O, water + 2-Methylmaleate in the chloroplast. (R)-2-methylmalate hydro-lyase (2-methylmaleate-forming) (EC 4.2.1.35), encoded by GRMZM5G840002_T02.CDS or GRMZM2G010044_T03.CDS or GRMZM2G370852_T01.CDS or GRMZM2G010044_T02.CDS or GRMZM2G370852_T03.CDS or GRMZM2G010044_T01.CDS or GRMZM2G010044_T04.CDS or GRMZM5G840002_T03.CDS or GRMZM5G840002_T01.CDS. Evidence and GPR from Uniprot or BRENDA
- H2O, water + 2-Methylmaleate -> D-erythro-3-Methylmalate in the chloroplast. 2-methylmaleate hydratase; (EC 4.2.1.35), encoded by GRMZM5G840002_T02.CDS or GRMZM2G370852_T03.CDS or GRMZM2G010044_T01.CDS or GRMZM2G370852_T01.CDS or GRMZM5G840002_T03.CDS or GRMZM5G840002_T01.CDS. Evidence and GPR from Uniprot or BRENDA
- H2O, water + Pyruvate + [FA0705] CoA 2:0 [Acetyl coenzyme A] + H+, proton -> CoA + (R)-2-Methylmalate in the chloroplast. rxn05109 (EC 2.3.3.21), encoded by unknown gene. Evidence and GPR from Uniprot or BRENDA

Genes: IMD1, IMD3, IMD2, GRMZM5G840002_T02.CDS, GRMZM2G010044_T03.CDS, GRMZM2G370852_T01.CDS, GRMZM2G010044_T02.CDS, GRMZM2G370852_T03.CDS, GRMZM2G010044_T01.CDS, GRMZM2G010044_T04.CDS, GRMZM5G840002_T03.CDS, GRMZM5G840002_T01.CDS